Reactions with no subsystem in an organism or community that the file does not name (part 31 of 106)
Subsystem of modelKMX_Inulinase (edkerk/pcSecYeastSpecies), a genome-scale metabolic model of an organism or community that the file does not name. It holds 17131 reactions and 738 genes.

6630. KLMA 50573 M9 ERAD2B
   KLMA_50573_M9_misf → KLMA_50573_M9_misf_G1  (endoplasmic reticulum)

6631. KLMA 50573 M9 GPImisfoldII
   KLMA_50573_M9_misf_G3 → KLMA_50573_M9_misf_G4  (endoplasmic reticulum)

6632. KLMA 50573 M9 sec Cue1p Ubc6p Ubc7p Hrd1p Hrd3p Der1p complex
   KLMA_50573_M9_misf_G4 → KLMA_50573_M9_misf_G5  (endoplasmic reticulum)

6633. KLMA 50573 M9 ERADM2 sec Cue1p Ubc6p Ubc7p Doa10p complex
   KLMA_50573_M9_misf_G4 → KLMA_50573_M9_misf_G5  (endoplasmic reticulum)

6634. KLMA_50573_degradation_misfolding_c
   KLMA 50573 misfolding → KLMA 50573 subunit  (cytoplasm)

6635. r_KLMA_50573_subunit_degradation
   366 ATP + 366 H2O + KLMA 50573 subunit → 366 H+ + 366 ADP + 366 phosphate + 3 L-glycine + 16 L-serine + 8 L-glutamate + 13 L-glutamine + 10 L-aspartate + 17 L-alanine + 10 L-asparagine + 9 L-arginine + 19 L-threonine + 4 L-cysteine + 9 L-tryptophan + 12 L-methionine + 42 L-leucine + 14 L-valine + 34 L-isoleucine + 18 L-lysine + 3 L-proline + 11 L-histidine + 16 L-phenylalanine + 15 L-tyrosine  (cytoplasm)

6636. KLMA 50573 M9 cycle accumulation
   KLMA_50573_M9_misf → KLMA_50573_M9_misf2  (endoplasmic reticulum)

6637. KLMA 50573 M8 GLNG Golgi N linked glycosylation I sec Och1p complex
   2 GDP-alpha-D-mannose[Golgi] + KLMA 50573 M8[Golgi] → 2 GDP[Golgi] + KLMA 50573 M8 GNG G1[Golgi]  (Golgi)

6638. KLMA 50573 M8 GLNG Golgi N linked glycosylation II sec MPOLI complex
   2 GDP-alpha-D-mannose[Golgi] + KLMA 50573 M8 GNG G1[Golgi] → 2 GDP[Golgi] + KLMA 50573 M8 GNG G2[Golgi]  (Golgi)

6639. KLMA 50573 M8 GLNG Golgi N linked glycosylation III sec MPoLII complex
   15.6 GDP-alpha-D-mannose[Golgi] + KLMA 50573 M8 GNG G2[Golgi] → 15.6 GDP[Golgi] + KLMA 50573 M8 GNG G3[Golgi]  (Golgi)

6640. KLMA 50573 M8 GLNG Golgi N linked glycosylation II sec Mnn1p Mnn2p Mnn5p complex
   2 GDP-alpha-D-mannose[Golgi] + KLMA 50573 M8 GNG G3[Golgi] → 2 GDP[Golgi] + KLMA 50573 M8 GNG G4[Golgi]  (Golgi)

6641. KLMA_50573_M8_GNG_G4 Mature
   KLMA 50573 M8 GNG G4[Golgi] → KLMA 50573 M8 GNG G4 mature[Golgi]  (Golgi)

6642. KLMA_50578_ERAD2B
   KLMA_50578_misf → KLMA_50578_misf_G1  (endoplasmic reticulum)

6643. KLMA_50578_ER no real function3
   KLMA_50578_misf_G1 → KLMA_50578_misf_G2  (endoplasmic reticulum)

6644. KLMA_50578_ER no real function4
   KLMA_50578_misf_G2 → KLMA_50578_misf_G3  (endoplasmic reticulum)

6645. KLMA 50578 GPImisfoldII
   KLMA_50578_misf_G3 → KLMA_50578_misf_G4  (endoplasmic reticulum)

6646. KLMA_50578_Survaliancecplx formation of misfoled protein_Yos9p_Hrd3p_Hrd1p_Usa1p_Der1p
   KLMA_50578_misf_G4 → KLMA_50578_misf_G5  (endoplasmic reticulum)

6647. KLMA 50578 ERAD sec Dsk2p Rad23p Uba1p complex
   KLMA 50578 misf G6 → KLMA 50578 misfolding  (cytoplasm)

6648. KLMA_50578_degradation_misfolding_c
   KLMA 50578 misfolding → KLMA 50578 subunit  (cytoplasm)

6649. r_KLMA_50578_subunit_degradation
   419 ATP + 419 H2O + KLMA 50578 subunit → 419 H+ + 419 ADP + 419 phosphate + 16 L-glycine + 24 L-serine + 20 L-glutamate + 6 L-glutamine + 18 L-aspartate + 16 L-alanine + 29 L-asparagine + 24 L-arginine + 14 L-threonine + 4 L-cysteine + 2 L-tryptophan + 5 L-methionine + 33 L-leucine + 23 L-valine + 26 L-isoleucine + 21 L-lysine + 15 L-proline + 9 L-histidine + 8 L-phenylalanine + 11 L-tyrosine  (cytoplasm)

6650. KLMA_50578_cycle_accumulation
   KLMA_50578_misf → KLMA_50578_misf2  (endoplasmic reticulum)

6651. KLMA_50578 Mature
   KLMA_50578[Golgi] → KLMA 50578 mature[Golgi]  (Golgi)

6652. KLMA_50578_mature_GLER3_final demand
   KLMA_50578_mature → KLMA_50578_folding  (endoplasmic reticulum)

6653. KLMA_50581 folding into m
   KLMA 50581 peptide → KLMA 50581 folding  (mitochondrion)

6654. KLMA_50581 Misfolding
   KLMA 50581 folding → KLMA 50581 misfolding  (mitochondrion)

6655. KLMA_50581 Misfolding
   KLMA 50581 misfolding → KLMA 50581 subunit  (mitochondrion)

6656. KLMA_50597_ERAD2B
   KLMA_50597_misf → KLMA_50597_misf_G1  (endoplasmic reticulum)

6657. KLMA_50597_ER no real function3
   KLMA_50597_misf_G1 → KLMA_50597_misf_G2  (endoplasmic reticulum)

6658. KLMA_50597_ER no real function4
   KLMA_50597_misf_G2 → KLMA_50597_misf_G3  (endoplasmic reticulum)

6659. KLMA 50597 GPImisfoldII
   KLMA_50597_misf_G3 → KLMA_50597_misf_G4  (endoplasmic reticulum)

6660. KLMA 50597 sec Cue1p Ubc6p Ubc7p Hrd1p Hrd3p Der1p complex
   KLMA_50597_misf_G4 → KLMA_50597_misf_G5  (endoplasmic reticulum)

6661. KLMA_50597_ERADM2_sec_Cue1p_Ubc6p_Ubc7p_Doa10p_complex
   KLMA_50597_misf_G4 → KLMA_50597_misf_G5  (endoplasmic reticulum)

6662. KLMA 50597 ERAD sec Dsk2p Rad23p Uba1p complex
   KLMA 50597 misf G6 → KLMA 50597 misfolding  (cytoplasm)

6663. KLMA_50597_degradation_misfolding_c
   KLMA 50597 misfolding → KLMA 50597 subunit  (cytoplasm)

6664. r_KLMA_50597_subunit_degradation
   22 ATP + 22 H2O + KLMA 50597 subunit → 22 H+ + 22 ADP + 22 phosphate + L-glycine + L-serine + 2 L-glutamine + L-asparagine + 2 L-threonine + L-methionine + L-leucine + L-valine + 3 L-isoleucine + 2 L-lysine + 2 L-histidine + L-tyrosine  (cytoplasm)

6665. KLMA_50597_cycle_accumulation
   KLMA_50597_misf → KLMA_50597_misf2  (endoplasmic reticulum)

6666. KLMA_50597 Mature
   KLMA_50597[Golgi] → KLMA 50597 mature[Golgi]  (Golgi)

6667. KLMA 50609 M9 ERAD2B
   KLMA_50609_M9_misf → KLMA_50609_M9_misf_G1  (endoplasmic reticulum)

6668. KLMA 50609 M9 GPImisfoldII
   KLMA_50609_M9_misf_G3 → KLMA_50609_M9_misf_G4  (endoplasmic reticulum)

6669. KLMA 50609 M9 sec Cue1p Ubc6p Ubc7p Hrd1p Hrd3p Der1p complex
   KLMA_50609_M9_misf_G4 → KLMA_50609_M9_misf_G5  (endoplasmic reticulum)

6670. KLMA 50609 M9 ERADM2 sec Cue1p Ubc6p Ubc7p Doa10p complex
   KLMA_50609_M9_misf_G4 → KLMA_50609_M9_misf_G5  (endoplasmic reticulum)

6671. KLMA_50609_degradation_misfolding_c
   KLMA 50609 misfolding → KLMA 50609 subunit  (cytoplasm)

6672. r_KLMA_50609_subunit_degradation
   687 ATP + 687 H2O + KLMA 50609 subunit → 687 H+ + 687 ADP + 687 phosphate + 26 L-glycine + 52 L-serine + 25 L-glutamate + 13 L-glutamine + 15 L-aspartate + 20 L-alanine + 27 L-asparagine + 19 L-arginine + 28 L-threonine + 8 L-cysteine + 12 L-tryptophan + 6 L-methionine + 65 L-leucine + 41 L-valine + 44 L-isoleucine + 19 L-lysine + 28 L-proline + 9 L-histidine + 44 L-phenylalanine + 29 L-tyrosine  (cytoplasm)

6673. KLMA 50609 M9 cycle accumulation
   KLMA_50609_M9_misf → KLMA_50609_M9_misf2  (endoplasmic reticulum)

6674. KLMA 50609 M8 GLNG Golgi N linked glycosylation I sec Och1p complex
   3 GDP-alpha-D-mannose[Golgi] + KLMA 50609 M8[Golgi] → 3 GDP[Golgi] + KLMA 50609 M8 GNG G1[Golgi]  (Golgi)

6675. KLMA 50609 M8 GLNG Golgi N linked glycosylation II sec MPOLI complex
   3 GDP-alpha-D-mannose[Golgi] + KLMA 50609 M8 GNG G1[Golgi] → 3 GDP[Golgi] + KLMA 50609 M8 GNG G2[Golgi]  (Golgi)

6676. KLMA 50609 M8 GLNG Golgi N linked glycosylation III sec MPoLII complex
   23.4 GDP-alpha-D-mannose[Golgi] + KLMA 50609 M8 GNG G2[Golgi] → 23.4 GDP[Golgi] + KLMA 50609 M8 GNG G3[Golgi]  (Golgi)

6677. KLMA 50609 M8 GLNG Golgi N linked glycosylation II sec Mnn1p Mnn2p Mnn5p complex
   3 GDP-alpha-D-mannose[Golgi] + KLMA 50609 M8 GNG G3[Golgi] → 3 GDP[Golgi] + KLMA 50609 M8 GNG G4[Golgi]  (Golgi)

6678. KLMA_50609_M8_GNG_G4 Mature
   KLMA 50609 M8 GNG G4[Golgi] → KLMA 50609 M8 GNG G4 mature[Golgi]  (Golgi)

6679. KLMA_50625_ERAD2B
   KLMA_50625_misf → KLMA_50625_misf_G1  (endoplasmic reticulum)

6680. KLMA_50625_ER no real function3
   KLMA_50625_misf_G1 → KLMA_50625_misf_G2  (endoplasmic reticulum)

6681. KLMA_50625_ER no real function4
   KLMA_50625_misf_G2 → KLMA_50625_misf_G3  (endoplasmic reticulum)

6682. KLMA 50625 GPImisfoldII
   KLMA_50625_misf_G3 → KLMA_50625_misf_G4  (endoplasmic reticulum)

6683. KLMA_50625_Survaliancecplx formation of misfoled protein_Yos9p_Hrd3p_Hrd1p_Usa1p_Der1p
   KLMA_50625_misf_G4 → KLMA_50625_misf_G5  (endoplasmic reticulum)

6684. KLMA 50625 ERAD sec Dsk2p Rad23p Uba1p complex
   KLMA 50625 misf G6 → KLMA 50625 misfolding  (cytoplasm)

6685. KLMA_50625_degradation_misfolding_c
   KLMA 50625 misfolding → KLMA 50625 subunit  (cytoplasm)

6686. r_KLMA_50625_subunit_degradation
   711 ATP + 711 H2O + KLMA 50625 subunit → 711 H+ + 711 ADP + 711 phosphate + 32 L-glycine + 43 L-serine + 28 L-glutamate + 22 L-glutamine + 33 L-aspartate + 31 L-alanine + 23 L-asparagine + 24 L-arginine + 29 L-threonine + 10 L-cysteine + 16 L-tryptophan + 17 L-methionine + 50 L-leucine + 37 L-valine + 58 L-isoleucine + 29 L-lysine + 10 L-proline + 10 L-histidine + 25 L-phenylalanine + 21 L-tyrosine  (cytoplasm)

6687. KLMA_50625_cycle_accumulation
   KLMA_50625_misf → KLMA_50625_misf2  (endoplasmic reticulum)

6688. KLMA_50625 Mature
   KLMA_50625[Golgi] → KLMA 50625 mature[Golgi]  (Golgi)

6689. KLMA 50637 GPI G6 M9 ERAD2B
   KLMA_50637_GPI_G6_M9_misf → KLMA_50637_GPI_G6_M9_misf_G1  (endoplasmic reticulum)

6690. KLMA_50637_GPI_G6_M9_Survaliancecplx formation of misfoled protein_Yos9p_Hrd3p_Hrd1p_Usa1p_Der1p
   KLMA_50637_GPI_G6_M9_misf_G4 → KLMA_50637_GPI_G6_M9_misf_G5  (endoplasmic reticulum)

6691. KLMA_50637_degradation_misfolding_c
   KLMA 50637 misfolding → KLMA 50637 subunit  (cytoplasm)

6692. r_KLMA_50637_subunit_degradation
   692 ATP + 692 H2O + KLMA 50637 subunit → 692 H+ + 692 ADP + 692 phosphate + 31 L-glycine + 65 L-serine + 20 L-glutamate + 8 L-glutamine + 13 L-aspartate + 45 L-alanine + 18 L-asparagine + 19 L-arginine + 32 L-threonine + 10 L-cysteine + 11 L-tryptophan + 19 L-methionine + 58 L-leucine + 48 L-valine + 41 L-isoleucine + 19 L-lysine + 17 L-proline + 9 L-histidine + 32 L-phenylalanine + 19 L-tyrosine  (cytoplasm)

6693. KLMA 50637 GPI G6 M9 cycle accumulation
   KLMA_50637_GPI_G6_M9_misf → KLMA_50637_GPI_G6_M9_misf2  (endoplasmic reticulum)

6694. KLMA 50637 GPI G6 M8 GLNG Golgi N linked glycosylation I sec Och1p complex
   2 GDP-alpha-D-mannose[Golgi] + KLMA 50637 GPI G6 M8[Golgi] → 2 GDP[Golgi] + KLMA 50637 GPI G6 M8 GNG G1[Golgi]  (Golgi)

6695. KLMA 50637 GPI G6 M8 GLNG Golgi N linked glycosylation II sec MPOLI complex
   2 GDP-alpha-D-mannose[Golgi] + KLMA 50637 GPI G6 M8 GNG G1[Golgi] → 2 GDP[Golgi] + KLMA 50637 GPI G6 M8 GNG G2[Golgi]  (Golgi)

6696. KLMA 50637 GPI G6 M8 GLNG Golgi N linked glycosylation III sec MPoLII complex
   15.6 GDP-alpha-D-mannose[Golgi] + KLMA 50637 GPI G6 M8 GNG G2[Golgi] → 15.6 GDP[Golgi] + KLMA 50637 GPI G6 M8 GNG G3[Golgi]  (Golgi)

6697. KLMA 50637 GPI G6 M8 GLNG Golgi N linked glycosylation II sec Mnn1p Mnn2p Mnn5p complex
   2 GDP-alpha-D-mannose[Golgi] + KLMA 50637 GPI G6 M8 GNG G3[Golgi] → 2 GDP[Golgi] + KLMA 50637 GPI G6 M8 GNG G4[Golgi]  (Golgi)

6698. KLMA_50637_GPI_G6_M8_GNG_G4 Mature
   KLMA 50637 GPI G6 M8 GNG G4[Golgi] → KLMA 50637 GPI G6 M8 GNG G4 mature[Golgi]  (Golgi)

6699. KLMA 60002 M9 ERAD2B
   KLMA_60002_M9_misf → KLMA_60002_M9_misf_G1  (endoplasmic reticulum)

6700. KLMA 60002 M9 GPImisfoldII
   KLMA_60002_M9_misf_G3 → KLMA_60002_M9_misf_G4  (endoplasmic reticulum)

6701. KLMA_60002_M9_Survaliancecplx formation of misfoled protein_Yos9p_Hrd3p_Hrd1p_Usa1p_Der1p
   KLMA_60002_M9_misf_G4 → KLMA_60002_M9_misf_G5  (endoplasmic reticulum)

6702. KLMA_60002_degradation_misfolding_c
   KLMA 60002 misfolding → KLMA 60002 subunit  (cytoplasm)

6703. r_KLMA_60002_subunit_degradation
   681 ATP + 681 H2O + KLMA 60002 subunit → 681 H+ + 681 ADP + 681 phosphate + 38 L-glycine + 40 L-serine + 22 L-glutamate + 17 L-glutamine + 38 L-aspartate + 32 L-alanine + 23 L-asparagine + 15 L-arginine + 39 L-threonine + 10 L-cysteine + 6 L-tryptophan + 15 L-methionine + 37 L-leucine + 38 L-valine + 39 L-isoleucine + 37 L-lysine + 28 L-proline + 11 L-histidine + 14 L-phenylalanine + 26 L-tyrosine  (cytoplasm)

6704. KLMA 60002 M9 cycle accumulation
   KLMA_60002_M9_misf → KLMA_60002_M9_misf2  (endoplasmic reticulum)

6705. KLMA 60002 M8 GLNG Golgi N linked glycosylation I sec Och1p complex
   GDP-alpha-D-mannose[Golgi] + KLMA 60002 M8[Golgi] → GDP[Golgi] + KLMA 60002 M8 GNG G1[Golgi]  (Golgi)

6706. KLMA 60002 M8 GLNG Golgi N linked glycosylation II sec MPOLI complex
   GDP-alpha-D-mannose[Golgi] + KLMA 60002 M8 GNG G1[Golgi] → GDP[Golgi] + KLMA 60002 M8 GNG G2[Golgi]  (Golgi)

6707. KLMA 60002 M8 GLNG Golgi N linked glycosylation III sec MPoLII complex
   7.8 GDP-alpha-D-mannose[Golgi] + KLMA 60002 M8 GNG G2[Golgi] → 7.8 GDP[Golgi] + KLMA 60002 M8 GNG G3[Golgi]  (Golgi)

6708. KLMA 60002 M8 GLNG Golgi N linked glycosylation II sec Mnn1p Mnn2p Mnn5p complex
   GDP-alpha-D-mannose[Golgi] + KLMA 60002 M8 GNG G3[Golgi] → GDP[Golgi] + KLMA 60002 M8 GNG G4[Golgi]  (Golgi)

6709. KLMA_60002_M8_GNG_G4 Mature
   KLMA 60002 M8 GNG G4[Golgi] → KLMA 60002 M8 GNG G4 mature[Golgi]  (Golgi)

6710. KLMA 60009 M9 ERAD2B
   KLMA_60009_M9_misf → KLMA_60009_M9_misf_G1  (endoplasmic reticulum)

6711. KLMA 60009 M9 GPImisfoldII
   KLMA_60009_M9_misf_G3 → KLMA_60009_M9_misf_G4  (endoplasmic reticulum)

6712. KLMA 60009 M9 sec Cue1p Ubc6p Ubc7p Hrd1p Hrd3p Der1p complex
   KLMA_60009_M9_misf_G4 → KLMA_60009_M9_misf_G5  (endoplasmic reticulum)

6713. KLMA 60009 M9 ERADM2 sec Cue1p Ubc6p Ubc7p Doa10p complex
   KLMA_60009_M9_misf_G4 → KLMA_60009_M9_misf_G5  (endoplasmic reticulum)

6714. KLMA_60009_degradation_misfolding_c
   KLMA 60009 misfolding → KLMA 60009 subunit  (cytoplasm)

6715. r_KLMA_60009_subunit_degradation
   756 ATP + 756 H2O + KLMA 60009 subunit → 756 H+ + 756 ADP + 756 phosphate + 22 L-glycine + 41 L-serine + 23 L-glutamate + 13 L-glutamine + 26 L-aspartate + 24 L-alanine + 20 L-asparagine + 19 L-arginine + 34 L-threonine + 8 L-cysteine + 19 L-tryptophan + 18 L-methionine + 67 L-leucine + 38 L-valine + 54 L-isoleucine + 31 L-lysine + 27 L-proline + 22 L-histidine + 46 L-phenylalanine + 31 L-tyrosine  (cytoplasm)

6716. KLMA 60009 M9 cycle accumulation
   KLMA_60009_M9_misf → KLMA_60009_M9_misf2  (endoplasmic reticulum)

6717. KLMA 60009 M8 GLNG Golgi N linked glycosylation I sec Och1p complex
   2 GDP-alpha-D-mannose[Golgi] + KLMA 60009 M8[Golgi] → 2 GDP[Golgi] + KLMA 60009 M8 GNG G1[Golgi]  (Golgi)

6718. KLMA 60009 M8 GLNG Golgi N linked glycosylation II sec MPOLI complex
   2 GDP-alpha-D-mannose[Golgi] + KLMA 60009 M8 GNG G1[Golgi] → 2 GDP[Golgi] + KLMA 60009 M8 GNG G2[Golgi]  (Golgi)

6719. KLMA 60009 M8 GLNG Golgi N linked glycosylation III sec MPoLII complex
   15.6 GDP-alpha-D-mannose[Golgi] + KLMA 60009 M8 GNG G2[Golgi] → 15.6 GDP[Golgi] + KLMA 60009 M8 GNG G3[Golgi]  (Golgi)

6720. KLMA 60009 M8 GLNG Golgi N linked glycosylation II sec Mnn1p Mnn2p Mnn5p complex
   2 GDP-alpha-D-mannose[Golgi] + KLMA 60009 M8 GNG G3[Golgi] → 2 GDP[Golgi] + KLMA 60009 M8 GNG G4[Golgi]  (Golgi)

6721. KLMA_60009_M8_GNG_G4 Mature
   KLMA 60009 M8 GNG G4[Golgi] → KLMA 60009 M8 GNG G4 mature[Golgi]  (Golgi)

6722. KLMA 60036 M9 ERAD2B
   KLMA_60036_M9_misf → KLMA_60036_M9_misf_G1  (endoplasmic reticulum)

6723. KLMA 60036 M9 GPImisfoldII
   KLMA_60036_M9_misf_G3 → KLMA_60036_M9_misf_G4  (endoplasmic reticulum)

6724. KLMA_60036_M9_Survaliancecplx formation of misfoled protein_Yos9p_Hrd3p_Hrd1p_Usa1p_Der1p
   KLMA_60036_M9_misf_G4 → KLMA_60036_M9_misf_G5  (endoplasmic reticulum)

6725. KLMA_60036_degradation_misfolding_c
   KLMA 60036 misfolding → KLMA 60036 subunit  (cytoplasm)

6726. r_KLMA_60036_subunit_degradation
   1310 ATP + 1310 H2O + KLMA 60036 subunit → 1310 H+ + 1310 ADP + 1310 phosphate + 62 L-glycine + 129 L-serine + 47 L-glutamate + 32 L-glutamine + 62 L-aspartate + 51 L-alanine + 63 L-asparagine + 67 L-arginine + 49 L-threonine + 5 L-cysteine + 13 L-tryptophan + 33 L-methionine + 91 L-leucine + 46 L-valine + 65 L-isoleucine + 37 L-lysine + 42 L-proline + 28 L-histidine + 55 L-phenylalanine + 32 L-tyrosine  (cytoplasm)

6727. KLMA 60036 M9 cycle accumulation
   KLMA_60036_M9_misf → KLMA_60036_M9_misf2  (endoplasmic reticulum)

6728. KLMA 60036 M8 GLNG Golgi N linked glycosylation I sec Och1p complex
   10 GDP-alpha-D-mannose[Golgi] + KLMA 60036 M8[Golgi] → 10 GDP[Golgi] + KLMA 60036 M8 GNG G1[Golgi]  (Golgi)

6729. KLMA 60036 M8 GLNG Golgi N linked glycosylation II sec MPOLI complex
   10 GDP-alpha-D-mannose[Golgi] + KLMA 60036 M8 GNG G1[Golgi] → 10 GDP[Golgi] + KLMA 60036 M8 GNG G2[Golgi]  (Golgi)

6730. KLMA 60036 M8 GLNG Golgi N linked glycosylation III sec MPoLII complex
   78 GDP-alpha-D-mannose[Golgi] + KLMA 60036 M8 GNG G2[Golgi] → 78 GDP[Golgi] + KLMA 60036 M8 GNG G3[Golgi]  (Golgi)

6731. KLMA 60036 M8 GLNG Golgi N linked glycosylation II sec Mnn1p Mnn2p Mnn5p complex
   10 GDP-alpha-D-mannose[Golgi] + KLMA 60036 M8 GNG G3[Golgi] → 10 GDP[Golgi] + KLMA 60036 M8 GNG G4[Golgi]  (Golgi)

6732. KLMA_60036_M8_GNG_G4 Mature
   KLMA 60036 M8 GNG G4[Golgi] → KLMA 60036 M8 GNG G4 mature[Golgi]  (Golgi)

6733. KLMA 60037 GPI G6 M9 ERAD2B
   KLMA_60037_GPI_G6_M9_misf → KLMA_60037_GPI_G6_M9_misf_G1  (endoplasmic reticulum)

6734. KLMA_60037_GPI_G6_M9_Survaliancecplx formation of misfoled protein_Yos9p_Hrd3p_Hrd1p_Usa1p_Der1p
   KLMA_60037_GPI_G6_M9_misf_G4 → KLMA_60037_GPI_G6_M9_misf_G5  (endoplasmic reticulum)

6735. KLMA_60037_degradation_misfolding_c
   KLMA 60037 misfolding → KLMA 60037 subunit  (cytoplasm)

6736. r_KLMA_60037_subunit_degradation
   2896 ATP + 2896 H2O + KLMA 60037 subunit → 2896 H+ + 2896 ADP + 2896 phosphate + 132 L-glycine + 172 L-serine + 164 L-glutamate + 63 L-glutamine + 112 L-aspartate + 165 L-alanine + 118 L-asparagine + 103 L-arginine + 133 L-threonine + 23 L-cysteine + 15 L-tryptophan + 47 L-methionine + 210 L-leucine + 183 L-valine + 146 L-isoleucine + 125 L-lysine + 109 L-proline + 40 L-histidine + 90 L-phenylalanine + 79 L-tyrosine  (cytoplasm)

6737. KLMA 60037 GPI G6 M9 cycle accumulation
   KLMA_60037_GPI_G6_M9_misf → KLMA_60037_GPI_G6_M9_misf2  (endoplasmic reticulum)

6738. KLMA 60037 GPI G6 M8 GLNG Golgi N linked glycosylation I sec Och1p complex
   7 GDP-alpha-D-mannose[Golgi] + KLMA 60037 GPI G6 M8[Golgi] → 7 GDP[Golgi] + KLMA 60037 GPI G6 M8 GNG G1[Golgi]  (Golgi)

6739. KLMA 60037 GPI G6 M8 GLNG Golgi N linked glycosylation II sec MPOLI complex
   7 GDP-alpha-D-mannose[Golgi] + KLMA 60037 GPI G6 M8 GNG G1[Golgi] → 7 GDP[Golgi] + KLMA 60037 GPI G6 M8 GNG G2[Golgi]  (Golgi)

6740. KLMA 60037 GPI G6 M8 GLNG Golgi N linked glycosylation III sec MPoLII complex
   54.6 GDP-alpha-D-mannose[Golgi] + KLMA 60037 GPI G6 M8 GNG G2[Golgi] → 54.6 GDP[Golgi] + KLMA 60037 GPI G6 M8 GNG G3[Golgi]  (Golgi)

6741. KLMA 60037 GPI G6 M8 GLNG Golgi N linked glycosylation II sec Mnn1p Mnn2p Mnn5p complex
   7 GDP-alpha-D-mannose[Golgi] + KLMA 60037 GPI G6 M8 GNG G3[Golgi] → 7 GDP[Golgi] + KLMA 60037 GPI G6 M8 GNG G4[Golgi]  (Golgi)

6742. KLMA_60037_GPI_G6_M8_GNG_G4 Mature
   KLMA 60037 GPI G6 M8 GNG G4[Golgi] → KLMA 60037 GPI G6 M8 GNG G4 mature[Golgi]  (Golgi)

6743. KLMA 60040 M9 ERAD2B
   KLMA_60040_M9_misf → KLMA_60040_M9_misf_G1  (endoplasmic reticulum)

6744. KLMA 60040 M9 GPImisfoldII
   KLMA_60040_M9_misf_G3 → KLMA_60040_M9_misf_G4  (endoplasmic reticulum)

6745. KLMA_60040_M9_Survaliancecplx formation of misfoled protein_Yos9p_Hrd3p_Hrd1p_Usa1p_Der1p
   KLMA_60040_M9_misf_G4 → KLMA_60040_M9_misf_G5  (endoplasmic reticulum)

6746. KLMA_60040_degradation_misfolding_c
   KLMA 60040 misfolding → KLMA 60040 subunit  (cytoplasm)

6747. r_KLMA_60040_subunit_degradation
   516 ATP + 516 H2O + KLMA 60040 subunit → 516 H+ + 516 ADP + 516 phosphate + 22 L-glycine + 37 L-serine + 18 L-glutamate + 13 L-glutamine + 21 L-aspartate + 20 L-alanine + 15 L-asparagine + 25 L-arginine + 13 L-threonine + 8 L-cysteine + 13 L-tryptophan + 12 L-methionine + 43 L-leucine + 22 L-valine + 31 L-isoleucine + 14 L-lysine + 17 L-proline + 6 L-histidine + 19 L-phenylalanine + 29 L-tyrosine  (cytoplasm)

6748. KLMA 60040 M9 cycle accumulation
   KLMA_60040_M9_misf → KLMA_60040_M9_misf2  (endoplasmic reticulum)

6749. KLMA 60040 M8 GLNG Golgi N linked glycosylation I sec Och1p complex
   GDP-alpha-D-mannose[Golgi] + KLMA 60040 M8[Golgi] → GDP[Golgi] + KLMA 60040 M8 GNG G1[Golgi]  (Golgi)

6750. KLMA 60040 M8 GLNG Golgi N linked glycosylation II sec MPOLI complex
   GDP-alpha-D-mannose[Golgi] + KLMA 60040 M8 GNG G1[Golgi] → GDP[Golgi] + KLMA 60040 M8 GNG G2[Golgi]  (Golgi)

6751. KLMA 60040 M8 GLNG Golgi N linked glycosylation III sec MPoLII complex
   7.8 GDP-alpha-D-mannose[Golgi] + KLMA 60040 M8 GNG G2[Golgi] → 7.8 GDP[Golgi] + KLMA 60040 M8 GNG G3[Golgi]  (Golgi)

6752. KLMA 60040 M8 GLNG Golgi N linked glycosylation II sec Mnn1p Mnn2p Mnn5p complex
   GDP-alpha-D-mannose[Golgi] + KLMA 60040 M8 GNG G3[Golgi] → GDP[Golgi] + KLMA 60040 M8 GNG G4[Golgi]  (Golgi)

6753. KLMA_60040_M8_GNG_G4 Mature
   KLMA 60040 M8 GNG G4[Golgi] → KLMA 60040 M8 GNG G4 mature[Golgi]  (Golgi)

6754. KLMA 60041 M9 ERAD2B
   KLMA_60041_M9_misf → KLMA_60041_M9_misf_G1  (endoplasmic reticulum)

6755. KLMA 60041 M9 GPImisfoldII
   KLMA_60041_M9_misf_G3 → KLMA_60041_M9_misf_G4  (endoplasmic reticulum)

6756. KLMA_60041_M9_Survaliancecplx formation of misfoled protein_Yos9p_Hrd3p_Hrd1p_Usa1p_Der1p
   KLMA_60041_M9_misf_G4 → KLMA_60041_M9_misf_G5  (endoplasmic reticulum)

6757. KLMA_60041_degradation_misfolding_c
   KLMA 60041 misfolding → KLMA 60041 subunit  (cytoplasm)

6758. r_KLMA_60041_subunit_degradation
   422 ATP + 422 H2O + KLMA 60041 subunit → 422 H+ + 422 ADP + 422 phosphate + 17 L-glycine + 29 L-serine + 10 L-glutamate + 14 L-glutamine + 13 L-aspartate + 50 L-alanine + 13 L-asparagine + 12 L-arginine + 22 L-threonine + 5 L-cysteine + 7 L-tryptophan + 12 L-methionine + 23 L-leucine + 14 L-valine + 21 L-isoleucine + 16 L-lysine + 14 L-proline + 7 L-histidine + 16 L-phenylalanine + 11 L-tyrosine  (cytoplasm)

6759. KLMA 60041 M9 cycle accumulation
   KLMA_60041_M9_misf → KLMA_60041_M9_misf2  (endoplasmic reticulum)

6760. KLMA 60041 M8 GLNG Golgi N linked glycosylation I sec Och1p complex
   GDP-alpha-D-mannose[Golgi] + KLMA 60041 M8[Golgi] → GDP[Golgi] + KLMA 60041 M8 GNG G1[Golgi]  (Golgi)

6761. KLMA 60041 M8 GLNG Golgi N linked glycosylation II sec MPOLI complex
   GDP-alpha-D-mannose[Golgi] + KLMA 60041 M8 GNG G1[Golgi] → GDP[Golgi] + KLMA 60041 M8 GNG G2[Golgi]  (Golgi)

6762. KLMA 60041 M8 GLNG Golgi N linked glycosylation III sec MPoLII complex
   7.8 GDP-alpha-D-mannose[Golgi] + KLMA 60041 M8 GNG G2[Golgi] → 7.8 GDP[Golgi] + KLMA 60041 M8 GNG G3[Golgi]  (Golgi)

6763. KLMA 60041 M8 GLNG Golgi N linked glycosylation II sec Mnn1p Mnn2p Mnn5p complex
   GDP-alpha-D-mannose[Golgi] + KLMA 60041 M8 GNG G3[Golgi] → GDP[Golgi] + KLMA 60041 M8 GNG G4[Golgi]  (Golgi)

6764. KLMA_60041_M8_GNG_G4 Mature
   KLMA 60041 M8 GNG G4[Golgi] → KLMA 60041 M8 GNG G4 mature[Golgi]  (Golgi)

6765. KLMA 60055 M9 ERAD2B
   KLMA_60055_M9_misf → KLMA_60055_M9_misf_G1  (endoplasmic reticulum)

6766. KLMA 60055 M9 GPImisfoldII
   KLMA_60055_M9_misf_G3 → KLMA_60055_M9_misf_G4  (endoplasmic reticulum)

6767. KLMA 60055 M9 sec Cue1p Ubc6p Ubc7p Hrd1p Hrd3p Der1p complex
   KLMA_60055_M9_misf_G4 → KLMA_60055_M9_misf_G5  (endoplasmic reticulum)

6768. KLMA 60055 M9 ERADM2 sec Cue1p Ubc6p Ubc7p Doa10p complex
   KLMA_60055_M9_misf_G4 → KLMA_60055_M9_misf_G5  (endoplasmic reticulum)

6769. KLMA_60055_degradation_misfolding_c
   KLMA 60055 misfolding → KLMA 60055 subunit  (cytoplasm)

6770. r_KLMA_60055_subunit_degradation
   634 ATP + 634 H2O + KLMA 60055 subunit → 634 H+ + 634 ADP + 634 phosphate + 19 L-glycine + 19 L-serine + 19 L-glutamate + 11 L-glutamine + 7 L-aspartate + 16 L-alanine + 23 L-asparagine + 21 L-arginine + 27 L-threonine + 9 L-cysteine + 18 L-tryptophan + 21 L-methionine + 57 L-leucine + 32 L-valine + 58 L-isoleucine + 17 L-lysine + 29 L-proline + 11 L-histidine + 48 L-phenylalanine + 27 L-tyrosine  (cytoplasm)

6771. KLMA 60055 M9 cycle accumulation
   KLMA_60055_M9_misf → KLMA_60055_M9_misf2  (endoplasmic reticulum)

6772. KLMA 60055 M8 GLNG Golgi N linked glycosylation I sec Och1p complex
   GDP-alpha-D-mannose[Golgi] + KLMA 60055 M8[Golgi] → GDP[Golgi] + KLMA 60055 M8 GNG G1[Golgi]  (Golgi)

6773. KLMA 60055 M8 GLNG Golgi N linked glycosylation II sec MPOLI complex
   GDP-alpha-D-mannose[Golgi] + KLMA 60055 M8 GNG G1[Golgi] → GDP[Golgi] + KLMA 60055 M8 GNG G2[Golgi]  (Golgi)

6774. KLMA 60055 M8 GLNG Golgi N linked glycosylation III sec MPoLII complex
   7.8 GDP-alpha-D-mannose[Golgi] + KLMA 60055 M8 GNG G2[Golgi] → 7.8 GDP[Golgi] + KLMA 60055 M8 GNG G3[Golgi]  (Golgi)

6775. KLMA 60055 M8 GLNG Golgi N linked glycosylation II sec Mnn1p Mnn2p Mnn5p complex
   GDP-alpha-D-mannose[Golgi] + KLMA 60055 M8 GNG G3[Golgi] → GDP[Golgi] + KLMA 60055 M8 GNG G4[Golgi]  (Golgi)

6776. KLMA_60055_M8_GNG_G4 Mature
   KLMA 60055 M8 GNG G4[Golgi] → KLMA 60055 M8 GNG G4 mature[Golgi]  (Golgi)

6777. KLMA_60067_ERAD2B
   KLMA_60067_misf → KLMA_60067_misf_G1  (endoplasmic reticulum)

6778. KLMA_60067_ER no real function3
   KLMA_60067_misf_G1 → KLMA_60067_misf_G2  (endoplasmic reticulum)

6779. KLMA_60067_ER no real function4
   KLMA_60067_misf_G2 → KLMA_60067_misf_G3  (endoplasmic reticulum)

6780. KLMA 60067 GPImisfoldII
   KLMA_60067_misf_G3 → KLMA_60067_misf_G4  (endoplasmic reticulum)

6781. KLMA 60067 sec Cue1p Ubc6p Ubc7p Hrd1p Hrd3p Der1p complex
   KLMA_60067_misf_G4 → KLMA_60067_misf_G5  (endoplasmic reticulum)

6782. KLMA_60067_ERADM2_sec_Cue1p_Ubc6p_Ubc7p_Doa10p_complex
   KLMA_60067_misf_G4 → KLMA_60067_misf_G5  (endoplasmic reticulum)

6783. KLMA 60067 ERAD sec Dsk2p Rad23p Uba1p complex
   KLMA 60067 misf G6 → KLMA 60067 misfolding  (cytoplasm)

6784. KLMA_60067_degradation_misfolding_c
   KLMA 60067 misfolding → KLMA 60067 subunit  (cytoplasm)

6785. r_KLMA_60067_subunit_degradation
   804 ATP + 804 H2O + KLMA 60067 subunit → 804 H+ + 804 ADP + 804 phosphate + 23 L-glycine + 48 L-serine + 33 L-glutamate + 21 L-glutamine + 23 L-aspartate + 18 L-alanine + 30 L-asparagine + 42 L-arginine + 31 L-threonine + 8 L-cysteine + 5 L-tryptophan + 17 L-methionine + 88 L-leucine + 50 L-valine + 45 L-isoleucine + 32 L-lysine + 26 L-proline + 14 L-histidine + 34 L-phenylalanine + 32 L-tyrosine  (cytoplasm)

6786. KLMA_60067_cycle_accumulation
   KLMA_60067_misf → KLMA_60067_misf2  (endoplasmic reticulum)

6787. KLMA_60067 Mature
   KLMA_60067[Golgi] → KLMA 60067 mature[Golgi]  (Golgi)

6788. KLMA_60067_mature_GLER3_final demand
   KLMA_60067_mature → KLMA_60067_folding  (endoplasmic reticulum)

6789. KLMA 60070 OG M1 M9 ERAD2B
   KLMA_60070_OG_M1_M9_misf → KLMA_60070_OG_M1_M9_misf_G1  (endoplasmic reticulum)

6790. KLMA 60070 OG M1 M9 GPImisfoldII
   KLMA_60070_OG_M1_M9_misf_G3 → KLMA_60070_OG_M1_M9_misf_G4  (endoplasmic reticulum)

6791. KLMA_60070_OG_M1_M9_Survaliancecplx formation of misfoled protein_Yos9p_Hrd3p_Hrd1p_Usa1p_Der1p
   KLMA_60070_OG_M1_M9_misf_G4 → KLMA_60070_OG_M1_M9_misf_G5  (endoplasmic reticulum)

6792. KLMA_60070_degradation_misfolding_c
   KLMA 60070 misfolding → KLMA 60070 subunit  (cytoplasm)

6793. r_KLMA_60070_subunit_degradation
   908 ATP + 908 H2O + KLMA 60070 subunit → 908 H+ + 908 ADP + 908 phosphate + 30 L-glycine + 62 L-serine + 23 L-glutamate + 28 L-glutamine + 30 L-aspartate + 30 L-alanine + 31 L-asparagine + 36 L-arginine + 42 L-threonine + 8 L-cysteine + 13 L-tryptophan + 20 L-methionine + 83 L-leucine + 51 L-valine + 43 L-isoleucine + 42 L-lysine + 45 L-proline + 26 L-histidine + 35 L-phenylalanine + 22 L-tyrosine  (cytoplasm)

6794. KLMA 60070 OG M1 M9 cycle accumulation
   KLMA_60070_OG_M1_M9_misf → KLMA_60070_OG_M1_M9_misf2  (endoplasmic reticulum)

6795. KLMA 60070 OG M1 M8 GLNG Golgi N linked glycosylation I sec Och1p complex
   4 GDP-alpha-D-mannose[Golgi] + KLMA 60070 OG M1 M8[Golgi] → 4 GDP[Golgi] + KLMA 60070 OG M1 M8 GNG G1[Golgi]  (Golgi)

6796. KLMA 60070 OG M1 M8 GLNG Golgi N linked glycosylation II sec MPOLI complex
   4 GDP-alpha-D-mannose[Golgi] + KLMA 60070 OG M1 M8 GNG G1[Golgi] → 4 GDP[Golgi] + KLMA 60070 OG M1 M8 GNG G2[Golgi]  (Golgi)

6797. KLMA 60070 OG M1 M8 GLNG Golgi N linked glycosylation III sec MPoLII complex
   31.2 GDP-alpha-D-mannose[Golgi] + KLMA 60070 OG M1 M8 GNG G2[Golgi] → 31.2 GDP[Golgi] + KLMA 60070 OG M1 M8 GNG G3[Golgi]  (Golgi)

6798. KLMA 60070 OG M1 M8 GLNG Golgi N linked glycosylation II sec Mnn1p Mnn2p Mnn5p complex
   4 GDP-alpha-D-mannose[Golgi] + KLMA 60070 OG M1 M8 GNG G3[Golgi] → 4 GDP[Golgi] + KLMA 60070 OG M1 M8 GNG G4[Golgi]  (Golgi)

6799. KLMA 60070 OG M1 M8 GNG G4 GLOG Golgi O linked manosylation I sec Kre2p ktr1p ktr3p complex
   3 GDP-alpha-D-mannose[Golgi] + KLMA 60070 OG M1 M8 GNG G4[Golgi] → 3 GDP[Golgi] + KLMA 60070 OG M1 M8 GNG G4 GOG G1[Golgi]  (Golgi)

6800. KLMA 60070 OG M1 M8 GNG G4 GLOG Golgi O linked manosylation II sec Mnn1p complex
   2 GDP-alpha-D-mannose[Golgi] + KLMA 60070 OG M1 M8 GNG G4 GOG G1[Golgi] → 2 GDP[Golgi] + KLMA 60070 OG M1 M8 GNG G4 GOG G2[Golgi]  (Golgi)

6801. KLMA_60070_OG_M1_M8_GNG_G4_GOG_G2 Mature
   KLMA 60070 OG M1 M8 GNG G4 GOG G2[Golgi] → KLMA 60070 OG M1 M8 GNG G4 GOG G2 mature[Golgi]  (Golgi)

6802. KLMA_60073 folding into v
   KLMA 60073 peptide → KLMA 60073 folding  (vacuole)

6803. KLMA_60073 Misfolding
   KLMA 60073 folding → KLMA 60073 misfolding  (vacuole)

6804. KLMA_60073 Misfolding
   KLMA 60073 misfolding → KLMA 60073 subunit  (vacuole)

6805. KLMA_60074_ERAD2B
   KLMA_60074_misf → KLMA_60074_misf_G1  (endoplasmic reticulum)

6806. KLMA_60074_ER no real function3
   KLMA_60074_misf_G1 → KLMA_60074_misf_G2  (endoplasmic reticulum)

6807. KLMA_60074_ER no real function4
   KLMA_60074_misf_G2 → KLMA_60074_misf_G3  (endoplasmic reticulum)

6808. KLMA 60074 GPImisfoldII
   KLMA_60074_misf_G3 → KLMA_60074_misf_G4  (endoplasmic reticulum)

6809. KLMA_60074_Survaliancecplx formation of misfoled protein_Yos9p_Hrd3p_Hrd1p_Usa1p_Der1p
   KLMA_60074_misf_G4 → KLMA_60074_misf_G5  (endoplasmic reticulum)

6810. KLMA 60074 ERAD sec Dsk2p Rad23p Uba1p complex
   KLMA 60074 misf G6 → KLMA 60074 misfolding  (cytoplasm)

6811. KLMA_60074_degradation_misfolding_c
   KLMA 60074 misfolding → KLMA 60074 subunit  (cytoplasm)

6812. r_KLMA_60074_subunit_degradation
   755 ATP + 755 H2O + KLMA 60074 subunit → 755 H+ + 755 ADP + 755 phosphate + 47 L-glycine + 42 L-serine + 21 L-glutamate + 6 L-glutamine + 24 L-aspartate + 51 L-alanine + 21 L-asparagine + 14 L-arginine + 20 L-threonine + 8 L-cysteine + 10 L-tryptophan + 14 L-methionine + 67 L-leucine + 42 L-valine + 53 L-isoleucine + 41 L-lysine + 22 L-proline + 7 L-histidine + 39 L-phenylalanine + 33 L-tyrosine  (cytoplasm)

6813. KLMA_60074_cycle_accumulation
   KLMA_60074_misf → KLMA_60074_misf2  (endoplasmic reticulum)

6814. KLMA_60074 Mature
   KLMA_60074[Golgi] → KLMA 60074 mature[Golgi]  (Golgi)

6815. KLMA_60077_DSB_PDI_II_PDI1_ERV2_Ero1p_complex Formation of folding complex with Kar2ATP and disulfide bond formation
   PDI-ox + KLMA_60077_Kar2ATPcplx → PDI + KLMA_60077_DSB  (endoplasmic reticulum)

6816. KLMA_60077_DSB_ER no real function3
   KLMA_60077_DSB_misf_G1 → KLMA_60077_DSB_misf_G2  (endoplasmic reticulum)

6817. KLMA_60077_DSB_ER no real function4
   KLMA_60077_DSB_misf_G2 → KLMA_60077_DSB_misf_G3  (endoplasmic reticulum)

6818. KLMA 60077 DSB GPImisfoldII
   KLMA_60077_DSB_misf_G3 → KLMA_60077_DSB_misf_G4  (endoplasmic reticulum)

6819. KLMA_60077_DSB_Survaliancecplx formation of misfoled protein_Yos9p_Hrd3p_Hrd1p_Usa1p_Der1p
   KLMA_60077_DSB_misf_G4 → KLMA_60077_DSB_misf_G5  (endoplasmic reticulum)

6820. KLMA 60077 DSB ERAD sec Dsk2p Rad23p Uba1p complex
   KLMA 60077 DSB misf G6 → KLMA 60077 misfolding  (cytoplasm)

6821. KLMA_60077_degradation_misfolding_c
   KLMA 60077 misfolding → KLMA 60077 subunit  (cytoplasm)

6822. r_KLMA_60077_subunit_degradation
   135 ATP + 135 H2O + KLMA 60077 subunit → 135 H+ + 135 ADP + 135 phosphate + 5 L-glycine + 5 L-serine + 5 L-glutamate + 2 L-glutamine + 8 L-aspartate + 16 L-alanine + 5 L-asparagine + L-arginine + 4 L-threonine + 2 L-cysteine + L-tryptophan + 5 L-methionine + 5 L-leucine + 12 L-valine + 6 L-isoleucine + 10 L-lysine + 4 L-proline + 7 L-phenylalanine + 2 L-tyrosine  (cytoplasm)

6823. KLMA_60077_DSB Mature
   KLMA 60077 DSB[Golgi] → KLMA 60077 DSB mature[Golgi]  (Golgi)

6824. KLMA_60086 folding into p
   KLMA 60086 peptide → KLMA 60086 folding  (peroxisome)

6825. KLMA_60086 Misfolding
   KLMA 60086 folding → KLMA 60086 misfolding  (peroxisome)

6826. KLMA_60086 Misfolding
   KLMA 60086 misfolding → KLMA 60086 subunit  (peroxisome)

6827. KLMA_60090 folding into n
   KLMA 60090 peptide → KLMA 60090 folding  (nucleus)

6828. KLMA_60090 Misfolding
   KLMA 60090 folding → KLMA 60090 misfolding  (nucleus)

6829. KLMA_60090 Misfolding
   KLMA 60090 misfolding → KLMA 60090 subunit  (nucleus)

6830. KLMA_60091 folding into m
   KLMA 60091 peptide → KLMA 60091 folding  (mitochondrion)

6831. KLMA_60091 Misfolding
   KLMA 60091 folding → KLMA 60091 misfolding  (mitochondrion)

6832. KLMA_60091 Misfolding
   KLMA 60091 misfolding → KLMA 60091 subunit  (mitochondrion)

6833. KLMA_60104_ERAD2B
   KLMA_60104_misf → KLMA_60104_misf_G1  (endoplasmic reticulum)

6834. KLMA_60104_ER no real function3
   KLMA_60104_misf_G1 → KLMA_60104_misf_G2  (endoplasmic reticulum)

6835. KLMA_60104_ER no real function4
   KLMA_60104_misf_G2 → KLMA_60104_misf_G3  (endoplasmic reticulum)

6836. KLMA 60104 GPImisfoldII
   KLMA_60104_misf_G3 → KLMA_60104_misf_G4  (endoplasmic reticulum)

6837. KLMA_60104_Survaliancecplx formation of misfoled protein_Yos9p_Hrd3p_Hrd1p_Usa1p_Der1p
   KLMA_60104_misf_G4 → KLMA_60104_misf_G5  (endoplasmic reticulum)

6838. KLMA 60104 ERAD sec Dsk2p Rad23p Uba1p complex
   KLMA 60104 misf G6 → KLMA 60104 misfolding  (cytoplasm)

6839. KLMA_60104_degradation_misfolding_c
   KLMA 60104 misfolding → KLMA 60104 subunit  (cytoplasm)

6840. r_KLMA_60104_subunit_degradation
   583 ATP + 583 H2O + KLMA 60104 subunit → 583 H+ + 583 ADP + 583 phosphate + 14 L-glycine + 41 L-serine + 38 L-glutamate + 27 L-glutamine + 18 L-aspartate + 34 L-alanine + 29 L-asparagine + 11 L-arginine + 33 L-threonine + 5 L-cysteine + 6 L-tryptophan + 11 L-methionine + 57 L-leucine + 24 L-valine + 21 L-isoleucine + 34 L-lysine + 15 L-proline + 4 L-histidine + 16 L-phenylalanine + 12 L-tyrosine  (cytoplasm)

6841. KLMA_60104_cycle_accumulation
   KLMA_60104_misf → KLMA_60104_misf2  (endoplasmic reticulum)

6842. KLMA_60104 Mature
   KLMA_60104[Golgi] → KLMA 60104 mature[Golgi]  (Golgi)

6843. KLMA 60113 M9 ERAD2B
   KLMA_60113_M9_misf → KLMA_60113_M9_misf_G1  (endoplasmic reticulum)

6844. KLMA 60113 M9 GPImisfoldII
   KLMA_60113_M9_misf_G3 → KLMA_60113_M9_misf_G4  (endoplasmic reticulum)

6845. KLMA 60113 M9 sec Cue1p Ubc6p Ubc7p Hrd1p Hrd3p Der1p complex
   KLMA_60113_M9_misf_G4 → KLMA_60113_M9_misf_G5  (endoplasmic reticulum)

6846. KLMA 60113 M9 ERADM2 sec Cue1p Ubc6p Ubc7p Doa10p complex
   KLMA_60113_M9_misf_G4 → KLMA_60113_M9_misf_G5  (endoplasmic reticulum)

6847. KLMA_60113_degradation_misfolding_c
   KLMA 60113 misfolding → KLMA 60113 subunit  (cytoplasm)

6848. r_KLMA_60113_subunit_degradation
   514 ATP + 514 H2O + KLMA 60113 subunit → 514 H+ + 514 ADP + 514 phosphate + 13 L-glycine + 31 L-serine + 8 L-glutamate + 15 L-glutamine + 10 L-aspartate + 21 L-alanine + 16 L-asparagine + 10 L-arginine + 24 L-threonine + 6 L-cysteine + 20 L-tryptophan + 5 L-methionine + 55 L-leucine + 24 L-valine + 38 L-isoleucine + 15 L-lysine + 19 L-proline + 7 L-histidine + 34 L-phenylalanine + 26 L-tyrosine  (cytoplasm)

6849. KLMA 60113 M9 cycle accumulation
   KLMA_60113_M9_misf → KLMA_60113_M9_misf2  (endoplasmic reticulum)

6850. KLMA 60113 M8 GLNG Golgi N linked glycosylation I sec Och1p complex
   2 GDP-alpha-D-mannose[Golgi] + KLMA 60113 M8[Golgi] → 2 GDP[Golgi] + KLMA 60113 M8 GNG G1[Golgi]  (Golgi)

6851. KLMA 60113 M8 GLNG Golgi N linked glycosylation II sec MPOLI complex
   2 GDP-alpha-D-mannose[Golgi] + KLMA 60113 M8 GNG G1[Golgi] → 2 GDP[Golgi] + KLMA 60113 M8 GNG G2[Golgi]  (Golgi)

6852. KLMA 60113 M8 GLNG Golgi N linked glycosylation III sec MPoLII complex
   15.6 GDP-alpha-D-mannose[Golgi] + KLMA 60113 M8 GNG G2[Golgi] → 15.6 GDP[Golgi] + KLMA 60113 M8 GNG G3[Golgi]  (Golgi)

6853. KLMA 60113 M8 GLNG Golgi N linked glycosylation II sec Mnn1p Mnn2p Mnn5p complex
   2 GDP-alpha-D-mannose[Golgi] + KLMA 60113 M8 GNG G3[Golgi] → 2 GDP[Golgi] + KLMA 60113 M8 GNG G4[Golgi]  (Golgi)

6854. KLMA_60113_M8_GNG_G4 Mature
   KLMA 60113 M8 GNG G4[Golgi] → KLMA 60113 M8 GNG G4 mature[Golgi]  (Golgi)

6855. KLMA_60114 folding into n
   KLMA 60114 peptide → KLMA 60114 folding  (nucleus)

6856. KLMA_60114 Misfolding
   KLMA 60114 folding → KLMA 60114 misfolding  (nucleus)

6857. KLMA_60114 Misfolding
   KLMA 60114 misfolding → KLMA 60114 subunit  (nucleus)

6858. KLMA_60164_ERAD2B
   KLMA_60164_misf → KLMA_60164_misf_G1  (endoplasmic reticulum)

6859. KLMA_60164_ER no real function3
   KLMA_60164_misf_G1 → KLMA_60164_misf_G2  (endoplasmic reticulum)

6860. KLMA_60164_ER no real function4
   KLMA_60164_misf_G2 → KLMA_60164_misf_G3  (endoplasmic reticulum)

6861. KLMA 60164 GPImisfoldII
   KLMA_60164_misf_G3 → KLMA_60164_misf_G4  (endoplasmic reticulum)

6862. KLMA_60164_Survaliancecplx formation of misfoled protein_Yos9p_Hrd3p_Hrd1p_Usa1p_Der1p
   KLMA_60164_misf_G4 → KLMA_60164_misf_G5  (endoplasmic reticulum)

6863. KLMA 60164 ERAD sec Dsk2p Rad23p Uba1p complex
   KLMA 60164 misf G6 → KLMA 60164 misfolding  (cytoplasm)

6864. KLMA_60164_degradation_misfolding_c
   KLMA 60164 misfolding → KLMA 60164 subunit  (cytoplasm)

6865. r_KLMA_60164_subunit_degradation
   349 ATP + 349 H2O + KLMA 60164 subunit → 349 H+ + 349 ADP + 349 phosphate + 16 L-glycine + 18 L-serine + 15 L-glutamate + 14 L-glutamine + 20 L-aspartate + 24 L-alanine + 15 L-asparagine + 11 L-arginine + 11 L-threonine + 6 L-cysteine + 8 L-tryptophan + 5 L-methionine + 13 L-leucine + 18 L-valine + 16 L-isoleucine + 23 L-lysine + 19 L-proline + 4 L-histidine + 8 L-phenylalanine + 6 L-tyrosine  (cytoplasm)

6866. KLMA_60164_cycle_accumulation
   KLMA_60164_misf → KLMA_60164_misf2  (endoplasmic reticulum)

6867. KLMA_60164 Mature
   KLMA_60164[Golgi] → KLMA 60164 mature[Golgi]  (Golgi)

6868. KLMA_60167 folding into m
   KLMA 60167 peptide → KLMA 60167 folding  (mitochondrion)

6869. KLMA_60167 Misfolding
   KLMA 60167 folding → KLMA 60167 misfolding  (mitochondrion)

6870. KLMA_60167 Misfolding
   KLMA 60167 misfolding → KLMA 60167 subunit  (mitochondrion)